One subsystem of AGORA2 Streptococcus oralis SK610, a genome-scale metabolic model of Streptococcus oralis SK610, version 2.01: 11 reactions and 11 genes.

1. adenylsuccinate lyase, EC 4.3.2.2
   N6-(1,2-Dicarboxyethyl)-AMP <-> AMP + Fumarate  (cytosol)
   Genes: (HMPREF1115_RS06615 or WP_000610737.1) or (HMPREF1115_RS06615 or WP_000610737.1)

2. adenylosuccinate lyase, EC 4.3.2.2
   (S)-2-[5-Amino-1-(5-phospho-D-ribosyl)imidazole-4-carboxamido]succinate <-> 5-Amino-1-(5-Phospho-D-ribosyl)imidazole-4-carboxamide + Fumarate  (cytosol)
   Genes: (WP_000610737.1 or HMPREF1115_RS06615) or (WP_000610737.1 or HMPREF1115_RS06615)

3. Phosphoribosylaminoimidazolecarboxamide Formyltransferase, EC 2.1.2.3
   10-Formyltetrahydrofolate + 5-Amino-1-(5-Phospho-D-ribosyl)imidazole-4-carboxamide <-> 5-Formamido-1-(5-phospho-D-ribosyl)imidazole-4-carboxamide + 5,6,7,8-Tetrahydrofolate  (cytosol)
   Genes: 1095741.3.861_12.peg

4. IMP Cyclohydrolase, EC 2.1.2.3, 3.5.4.10
   H2O + IMP <-> 5-Formamido-1-(5-phospho-D-ribosyl)imidazole-4-carboxamide  (cytosol)
   Genes: 1095741.3.861_12.peg

5. Glutamine Phosphoribosyldiphosphate Amidotransferase, EC 2.4.2.14
   L-glutamine + H2O + 5-Phospho-alpha-D-ribose 1-diphosphate -> L-glutamate + Diphosphate + 5-Phospho-beta-D-ribosylamine  (cytosol)
   Genes: 1095741.3.857.peg

6. phosphoribosylglycinamide synthetase, EC 6.3.4.13
   ATP + Glycine + 5-Phospho-beta-D-ribosylamine -> ADP + N1-(5-Phospho-D-ribosyl)glycinamide + H+ + phosphate  (cytosol)
   Genes: 1095741.3.862.peg

7. phosphoribosylglycinamide formyltransferase, irreversible, EC 2.1.2.2
   10-Formyltetrahydrofolate + N1-(5-Phospho-D-ribosyl)glycinamide -> N2-Formyl-N1-(5-phospho-D-ribosyl)glycinamide + H+ + 5,6,7,8-Tetrahydrofolate  (cytosol)
   Genes: 1095741.3.859_3.peg

8. Phosphoribosylformylglycinamidine Synthase, EC 6.3.5.3
   ATP + N2-Formyl-N1-(5-phospho-D-ribosyl)glycinamide + L-glutamine + H2O -> ADP + 2-(Formamido)-N1-(5-phospho-D-ribosyl)acetamidine + L-glutamate + H+ + phosphate  (cytosol)
   Genes: 1095741.3.856_5_6.peg or 1095741.3.856_5_6.peg

9. phosphoribosylaminoimidazole synthase, EC 6.3.3.1
   ATP + 2-(Formamido)-N1-(5-phospho-D-ribosyl)acetamidine -> ADP + 5-amino-1-(5-phospho-D-ribosyl)imidazole + 2 H+ + phosphate  (cytosol)
   Genes: 1095741.3.858_8.peg

10. Phosphoribosylaminoimidazole carboxylase, EC 4.1.1.21
   5-amino-1-(5-phospho-D-ribosyl)imidazole + ATP + Bicarbonate -> 5-amino-1-(5-phospho-D-ribosyl)imidazole-4-carboxylate + ADP + H+ + phosphate  (cytosol)
   Genes: 1095741.3.863_22.peg or 1095741.3.864_9.peg

11. phosphoribosylaminoimidazolesuccinocarboxamide synthase, EC 6.3.2.6
   5-amino-1-(5-phospho-D-ribosyl)imidazole-4-carboxylate + L-aspartate + ATP -> (S)-2-[5-Amino-1-(5-phospho-D-ribosyl)imidazole-4-carboxamido]succinate + ADP + H+ + phosphate  (cytosol)
   Genes: 1095741.3.855_10.peg

Genes: HMPREF1115_RS06615, WP_000610737.1, 1095741.3.861_12.peg, 1095741.3.863_22.peg, 1095741.3.864_9.peg, 1095741.3.859_3.peg, 1095741.3.857.peg, 1095741.3.862.peg, 1095741.3.858_8.peg, 1095741.3.855_10.peg, 1095741.3.856_5_6.peg

Subsystem: Purine synthesis